One subsystem of ecYeastGEM_LpH (SysBioChalmers/workshops), a genome-scale metabolic model of Saccharomyces cerevisiae S288C: 371 reactions and 22 genes (part 3 of 3).

reaction | equation | compartment | EC | gene rule | PMID
PI 3-P phosphatase (1-18:1, 2-18:1), cell envelope (arm) | H2O + 1-phosphatidyl-1D-myo-inositol 3-phosphate (1-18:1, 2-18:1) -> pmet_r_3119 | cell envelope | - | INP52 or INP53 | -
PI 3-P phosphatase (1-18:1, 2-18:1), cell envelope (No1) | 2.5253e-05 prot_P50942 [cytoplasm] + pmet_r_3119 [cell envelope] -> 1-phosphatidyl-1D-myo-inositol (1-18:1, 2-18:1) [cell envelope] + phosphate [cell envelope] | several | - | INP52 | -
phosphatidylinositol 4-kinase (1-18:1, 2-18:1), cell envelope (arm) | ATP + 1-phosphatidyl-1D-myo-inositol (1-18:1, 2-18:1) -> pmet_r_2827 | cell envelope | - | LSB6 or STT4 | -
phosphatidylinositol 4-kinase (1-18:1, 2-18:1), cell envelope (No1) | 0.00010028 prot_P42951 [cytoplasm] + pmet_r_2827 [cell envelope] -> H+ [cell envelope] + ADP [cell envelope] + 1-phosphatidyl-1D-myo-inositol 4-phosphate (1-18:1, 2-18:1) [cell envelope] | several | - | LSB6 | -
PI 4-P 5-kinase (1-18:1, 2-18:1), cell envelope (No1) | ATP [cell envelope] + 1-phosphatidyl-1D-myo-inositol 4-phosphate (1-18:1, 2-18:1) [cell envelope] + 0.00015525 prot_P38994 [cytoplasm] -> H+ [cell envelope] + ADP [cell envelope] + 1-phosphatidyl-1D-myo-inositol 4,5-bisphosphate (1-18:1, 2-18:1) [cell envelope] | several | - | MSS4 | -
PI 4,5-P2 phosphatase (1-18:1, 2-18:1), cell envelope (arm) | 1-phosphatidyl-1D-myo-inositol 4,5-bisphosphate (1-18:1, 2-18:1) + H2O -> pmet_r_3199 | cell envelope | - | INP51 or INP52 or INP53 | -
PI 4,5-P2 phosphatase (1-18:1, 2-18:1), cell envelope (No1) | 2.5253e-05 prot_P40559 [cytoplasm] + pmet_r_3199 [cell envelope] -> 1-phosphatidyl-1D-myo-inositol 4-phosphate (1-18:1, 2-18:1) [cell envelope] + phosphate [cell envelope] | several | - | INP51 | -
PI 4-P phosphatase (1-18:1, 2-18:1), cell envelope (arm) | 1-phosphatidyl-1D-myo-inositol 4-phosphate (1-18:1, 2-18:1) + H2O -> pmet_r_3151 | cell envelope | - | INP52 or INP53 | -
PI 4-P phosphatase (1-18:1, 2-18:1), cell envelope (No1) | 2.5253e-05 prot_P50942 [cytoplasm] + pmet_r_3151 [cell envelope] -> 1-phosphatidyl-1D-myo-inositol (1-18:1, 2-18:1) [cell envelope] + phosphate [cell envelope] | several | - | INP52 | -
PI 4-P phosphatase (1-18:1, 2-18:1), cell envelope (No2) | 2.5253e-05 prot_Q12271 [cytoplasm] + pmet_r_3151 [cell envelope] -> 1-phosphatidyl-1D-myo-inositol (1-18:1, 2-18:1) [cell envelope] + phosphate [cell envelope] | several | - | INP53 | -
PI 4,5-P2 phosphatase (1-18:1, 2-18:1), cell envelope (No2) | 2.5253e-05 prot_P50942 [cytoplasm] + pmet_r_3199 [cell envelope] -> 1-phosphatidyl-1D-myo-inositol 4-phosphate (1-18:1, 2-18:1) [cell envelope] + phosphate [cell envelope] | several | - | INP52 | -
PI 4,5-P2 phosphatase (1-18:1, 2-18:1), cell envelope (No3) | 2.5253e-05 prot_Q12271 [cytoplasm] + pmet_r_3199 [cell envelope] -> 1-phosphatidyl-1D-myo-inositol 4-phosphate (1-18:1, 2-18:1) [cell envelope] + phosphate [cell envelope] | several | - | INP53 | -
phosphatidylinositol 4-kinase (1-18:1, 2-18:1), cell envelope (No2) | 0.00010028 prot_P37297 [cytoplasm] + pmet_r_2827 [cell envelope] -> H+ [cell envelope] + ADP [cell envelope] + 1-phosphatidyl-1D-myo-inositol 4-phosphate (1-18:1, 2-18:1) [cell envelope] | several | - | STT4 | -
PI 3-P phosphatase (1-18:1, 2-18:1), cell envelope (No2) | 2.5253e-05 prot_Q12271 [cytoplasm] + pmet_r_3119 [cell envelope] -> 1-phosphatidyl-1D-myo-inositol (1-18:1, 2-18:1) [cell envelope] + phosphate [cell envelope] | several | - | INP53 | -
PI 3,5-P2 phosphatase (1-18:1, 2-18:1), cell envelope (No2) | 2.5253e-05 prot_Q12271 [cytoplasm] + pmet_r_3183 [cell envelope] -> phosphate [cell envelope] + 1-phosphatidyl-1D-myo-inositol 3-phosphate (1-18:1, 2-18:1) [cell envelope] | several | - | INP53 | -
PI 3,5-P2 phosphatase (1-16:0, 2-16:1), cytoplasm (arm) | H2O + 1-phosphatidyl-1D-myo-inositol 3,5-bisphosphate (1-16:0, 2-16:1) -> pmet_r_3184 | cytoplasm | - | INP52 or INP53 | -
PI 3,5-P2 phosphatase (1-16:0, 2-16:1), cytoplasm (No1) | 2.5253e-05 prot_P50942 + pmet_r_3184 -> phosphate + 1-phosphatidyl-1D-myo-inositol 3-phosphate (1-16:0, 2-16:1) | cytoplasm | - | INP52 | -
PI 3-P phosphatase (1-16:0, 2-16:1), cytoplasm (arm) | H2O + 1-phosphatidyl-1D-myo-inositol 3-phosphate (1-16:0, 2-16:1) -> pmet_r_3120 | cytoplasm | - | YMR1 or INP52 or INP53 | -
PI 3-P phosphatase (1-16:0, 2-16:1), cytoplasm (No1) | pmet_r_3120 + 3.3347e-07 prot_P47147 -> phosphate + 1-phosphatidyl-1D-myo-inositol (1-16:0, 2-16:1) | cytoplasm | - | YMR1 | -
PI 3-P phosphatase (1-16:0, 2-16:1), cytoplasm (No2) | 2.5253e-05 prot_P50942 + pmet_r_3120 -> phosphate + 1-phosphatidyl-1D-myo-inositol (1-16:0, 2-16:1) | cytoplasm | - | INP52 | -
PI 3-P phosphatase (1-16:0, 2-16:1), cytoplasm (No3) | 2.5253e-05 prot_Q12271 + pmet_r_3120 -> phosphate + 1-phosphatidyl-1D-myo-inositol (1-16:0, 2-16:1) | cytoplasm | - | INP53 | -
PI 3,5-P2 phosphatase (1-16:0, 2-16:1), cytoplasm (No2) | 2.5253e-05 prot_Q12271 + pmet_r_3184 -> phosphate + 1-phosphatidyl-1D-myo-inositol 3-phosphate (1-16:0, 2-16:1) | cytoplasm | - | INP53 | -
PI 3,5-P2 phosphatase (1-16:1, 2-16:1), cytoplasm (arm) | H2O + 1-phosphatidyl-1D-myo-inositol 3,5-bisphosphate (1-16:1, 2-16:1) -> pmet_r_3185 | cytoplasm | - | INP52 or INP53 | -
PI 3,5-P2 phosphatase (1-16:1, 2-16:1), cytoplasm (No1) | 2.5253e-05 prot_P50942 + pmet_r_3185 -> phosphate + 1-phosphatidyl-1D-myo-inositol 3-phosphate (1-16:1, 2-16:1) | cytoplasm | - | INP52 | -
PI 3-P phosphatase (1-16:1, 2-16:1), cytoplasm (arm) | H2O + 1-phosphatidyl-1D-myo-inositol 3-phosphate (1-16:1, 2-16:1) -> pmet_r_3121 | cytoplasm | - | YMR1 or INP52 or INP53 | -
PI 3-P phosphatase (1-16:1, 2-16:1), cytoplasm (No1) | 3.3347e-07 prot_P47147 + pmet_r_3121 -> phosphate + 1-phosphatidyl-1D-myo-inositol (1-16:1, 2-16:1) | cytoplasm | - | YMR1 | -
PI 3-P phosphatase (1-16:1, 2-16:1), cytoplasm (No2) | 2.5253e-05 prot_P50942 + pmet_r_3121 -> phosphate + 1-phosphatidyl-1D-myo-inositol (1-16:1, 2-16:1) | cytoplasm | - | INP52 | -
PI 3-P phosphatase (1-16:1, 2-16:1), cytoplasm (No3) | 2.5253e-05 prot_Q12271 + pmet_r_3121 -> phosphate + 1-phosphatidyl-1D-myo-inositol (1-16:1, 2-16:1) | cytoplasm | - | INP53 | -
PI 3,5-P2 phosphatase (1-16:1, 2-16:1), cytoplasm (No2) | 2.5253e-05 prot_Q12271 + pmet_r_3185 -> phosphate + 1-phosphatidyl-1D-myo-inositol 3-phosphate (1-16:1, 2-16:1) | cytoplasm | - | INP53 | -
PI 3,5-P2 phosphatase (1-18:0, 2-16:1), cytoplasm (arm) | H2O + 1-phosphatidyl-1D-myo-inositol 3,5-bisphosphate (1-18:0, 2-16:1) -> pmet_r_3186 | cytoplasm | - | INP52 or INP53 | -
PI 3,5-P2 phosphatase (1-18:0, 2-16:1), cytoplasm (No1) | 2.5253e-05 prot_P50942 + pmet_r_3186 -> phosphate + 1-phosphatidyl-1D-myo-inositol 3-phosphate (1-18:0, 2-16:1) | cytoplasm | - | INP52 | -
PI 3-P phosphatase (1-18:0, 2-16:1), cytoplasm (arm) | H2O + 1-phosphatidyl-1D-myo-inositol 3-phosphate (1-18:0, 2-16:1) -> pmet_r_3122 | cytoplasm | - | YMR1 or INP52 or INP53 | -
PI 3-P phosphatase (1-18:0, 2-16:1), cytoplasm (No1) | 3.3347e-07 prot_P47147 + pmet_r_3122 -> phosphate + 1-phosphatidyl-1D-myo-inositol (1-18:0, 2-16:1) | cytoplasm | - | YMR1 | -
PI 3-P phosphatase (1-18:0, 2-16:1), cytoplasm (No2) | 2.5253e-05 prot_P50942 + pmet_r_3122 -> phosphate + 1-phosphatidyl-1D-myo-inositol (1-18:0, 2-16:1) | cytoplasm | - | INP52 | -
PI 3-P phosphatase (1-18:0, 2-16:1), cytoplasm (No3) | 2.5253e-05 prot_Q12271 + pmet_r_3122 -> phosphate + 1-phosphatidyl-1D-myo-inositol (1-18:0, 2-16:1) | cytoplasm | - | INP53 | -
PI 3,5-P2 phosphatase (1-18:0, 2-16:1), cytoplasm (No2) | 2.5253e-05 prot_Q12271 + pmet_r_3186 -> phosphate + 1-phosphatidyl-1D-myo-inositol 3-phosphate (1-18:0, 2-16:1) | cytoplasm | - | INP53 | -
PI 3,5-P2 phosphatase (1-18:1, 2-16:1), cytoplasm (arm) | H2O + 1-phosphatidyl-1D-myo-inositol 3,5-bisphosphate (1-18:1, 2-16:1) -> pmet_r_3187 | cytoplasm | - | INP52 or INP53 | -
PI 3,5-P2 phosphatase (1-18:1, 2-16:1), cytoplasm (No1) | 2.5253e-05 prot_P50942 + pmet_r_3187 -> phosphate + 1-phosphatidyl-1D-myo-inositol 3-phosphate (1-18:1, 2-16:1) | cytoplasm | - | INP52 | -
PI 3-P phosphatase (1-18:1, 2-16:1), cytoplasm (arm) | H2O + 1-phosphatidyl-1D-myo-inositol 3-phosphate (1-18:1, 2-16:1) -> pmet_r_3123 | cytoplasm | - | YMR1 or INP52 or INP53 | -
PI 3-P phosphatase (1-18:1, 2-16:1), cytoplasm (No1) | 3.3347e-07 prot_P47147 + pmet_r_3123 -> phosphate + 1-phosphatidyl-1D-myo-inositol (1-18:1, 2-16:1) | cytoplasm | - | YMR1 | -
PI 3-P phosphatase (1-18:1, 2-16:1), cytoplasm (No2) | 2.5253e-05 prot_P50942 + pmet_r_3123 -> phosphate + 1-phosphatidyl-1D-myo-inositol (1-18:1, 2-16:1) | cytoplasm | - | INP52 | -
PI 3-P phosphatase (1-18:1, 2-16:1), cytoplasm (No3) | 2.5253e-05 prot_Q12271 + pmet_r_3123 -> phosphate + 1-phosphatidyl-1D-myo-inositol (1-18:1, 2-16:1) | cytoplasm | - | INP53 | -
PI 3,5-P2 phosphatase (1-18:1, 2-16:1), cytoplasm (No2) | 2.5253e-05 prot_Q12271 + pmet_r_3187 -> phosphate + 1-phosphatidyl-1D-myo-inositol 3-phosphate (1-18:1, 2-16:1) | cytoplasm | - | INP53 | -
PI 3,5-P2 phosphatase (1-16:0, 2-18:1), cytoplasm (arm) | H2O + 1-phosphatidyl-1D-myo-inositol 3,5-bisphosphate (1-16:0, 2-18:1) -> pmet_r_3188 | cytoplasm | - | INP52 or INP53 | -
PI 3,5-P2 phosphatase (1-16:0, 2-18:1), cytoplasm (No1) | 2.5253e-05 prot_P50942 + pmet_r_3188 -> phosphate + 1-phosphatidyl-1D-myo-inositol 3-phosphate (1-16:0, 2-18:1) | cytoplasm | - | INP52 | -
PI 3-P phosphatase (1-16:0, 2-18:1), cytoplasm (arm) | H2O + 1-phosphatidyl-1D-myo-inositol 3-phosphate (1-16:0, 2-18:1) -> pmet_r_3124 | cytoplasm | - | YMR1 or INP52 or INP53 | -
PI 3-P phosphatase (1-16:0, 2-18:1), cytoplasm (No1) | 3.3347e-07 prot_P47147 + pmet_r_3124 -> phosphate + 1-phosphatidyl-1D-myo-inositol (1-16:0, 2-18:1) | cytoplasm | - | YMR1 | -
PI 3-P phosphatase (1-16:0, 2-18:1), cytoplasm (No2) | 2.5253e-05 prot_P50942 + pmet_r_3124 -> phosphate + 1-phosphatidyl-1D-myo-inositol (1-16:0, 2-18:1) | cytoplasm | - | INP52 | -
PI 3-P phosphatase (1-16:0, 2-18:1), cytoplasm (No3) | 2.5253e-05 prot_Q12271 + pmet_r_3124 -> phosphate + 1-phosphatidyl-1D-myo-inositol (1-16:0, 2-18:1) | cytoplasm | - | INP53 | -
PI 3,5-P2 phosphatase (1-16:0, 2-18:1), cytoplasm (No2) | 2.5253e-05 prot_Q12271 + pmet_r_3188 -> phosphate + 1-phosphatidyl-1D-myo-inositol 3-phosphate (1-16:0, 2-18:1) | cytoplasm | - | INP53 | -
PI 3,5-P2 phosphatase (1-16:1, 2-18:1), cytoplasm (arm) | H2O + 1-phosphatidyl-1D-myo-inositol 3,5-bisphosphate (1-16:1, 2-18:1) -> pmet_r_3189 | cytoplasm | - | INP52 or INP53 | -
PI 3,5-P2 phosphatase (1-16:1, 2-18:1), cytoplasm (No1) | 2.5253e-05 prot_P50942 + pmet_r_3189 -> phosphate + 1-phosphatidyl-1D-myo-inositol 3-phosphate (1-16:1, 2-18:1) | cytoplasm | - | INP52 | -
PI 3-P phosphatase (1-16:1, 2-18:1), cytoplasm (arm) | H2O + 1-phosphatidyl-1D-myo-inositol 3-phosphate (1-16:1, 2-18:1) -> pmet_r_3125 | cytoplasm | - | YMR1 or INP52 or INP53 | -
PI 3-P phosphatase (1-16:1, 2-18:1), cytoplasm (No1) | 3.3347e-07 prot_P47147 + pmet_r_3125 -> phosphate + 1-phosphatidyl-1D-myo-inositol (1-16:1, 2-18:1) | cytoplasm | - | YMR1 | -
PI 3-P phosphatase (1-16:1, 2-18:1), cytoplasm (No2) | 2.5253e-05 prot_P50942 + pmet_r_3125 -> phosphate + 1-phosphatidyl-1D-myo-inositol (1-16:1, 2-18:1) | cytoplasm | - | INP52 | -
PI 3-P phosphatase (1-16:1, 2-18:1), cytoplasm (No3) | 2.5253e-05 prot_Q12271 + pmet_r_3125 -> phosphate + 1-phosphatidyl-1D-myo-inositol (1-16:1, 2-18:1) | cytoplasm | - | INP53 | -
PI 3,5-P2 phosphatase (1-16:1, 2-18:1), cytoplasm (No2) | 2.5253e-05 prot_Q12271 + pmet_r_3189 -> phosphate + 1-phosphatidyl-1D-myo-inositol 3-phosphate (1-16:1, 2-18:1) | cytoplasm | - | INP53 | -
PI 3,5-P2 phosphatase (1-18:0, 2-18:1), cytoplasm (arm) | H2O + 1-phosphatidyl-1D-myo-inositol 3,5-bisphosphate (1-18:0, 2-18:1) -> pmet_r_3190 | cytoplasm | - | INP52 or INP53 | -
PI 3,5-P2 phosphatase (1-18:0, 2-18:1), cytoplasm (No1) | 2.5253e-05 prot_P50942 + pmet_r_3190 -> phosphate + 1-phosphatidyl-1D-myo-inositol 3-phosphate (1-18:0, 2-18:1) | cytoplasm | - | INP52 | -
PI 3-P phosphatase (1-18:0, 2-18:1), cytoplasm (arm) | H2O + 1-phosphatidyl-1D-myo-inositol 3-phosphate (1-18:0, 2-18:1) -> pmet_r_3126 | cytoplasm | - | YMR1 or INP52 or INP53 | -
PI 3-P phosphatase (1-18:0, 2-18:1), cytoplasm (No1) | 3.3347e-07 prot_P47147 + pmet_r_3126 -> phosphate + 1-phosphatidyl-1D-myo-inositol (1-18:0, 2-18:1) | cytoplasm | - | YMR1 | -
PI 3-P phosphatase (1-18:0, 2-18:1), cytoplasm (No2) | 2.5253e-05 prot_P50942 + pmet_r_3126 -> phosphate + 1-phosphatidyl-1D-myo-inositol (1-18:0, 2-18:1) | cytoplasm | - | INP52 | -
PI 3-P phosphatase (1-18:0, 2-18:1), cytoplasm (No3) | 2.5253e-05 prot_Q12271 + pmet_r_3126 -> phosphate + 1-phosphatidyl-1D-myo-inositol (1-18:0, 2-18:1) | cytoplasm | - | INP53 | -
PI 3,5-P2 phosphatase (1-18:0, 2-18:1), cytoplasm (No2) | 2.5253e-05 prot_Q12271 + pmet_r_3190 -> phosphate + 1-phosphatidyl-1D-myo-inositol 3-phosphate (1-18:0, 2-18:1) | cytoplasm | - | INP53 | -
PI 3,5-P2 phosphatase (1-18:1, 2-18:1), cytoplasm (arm) | H2O + 1-phosphatidyl-1D-myo-inositol 3,5-bisphosphate (1-18:1, 2-18:1) -> pmet_r_3191 | cytoplasm | - | INP52 or INP53 | -
PI 3,5-P2 phosphatase (1-18:1, 2-18:1), cytoplasm (No1) | 2.5253e-05 prot_P50942 + pmet_r_3191 -> phosphate + 1-phosphatidyl-1D-myo-inositol 3-phosphate (1-18:1, 2-18:1) | cytoplasm | - | INP52 | -
PI 3-P phosphatase (1-18:1, 2-18:1), cytoplasm (arm) | H2O + 1-phosphatidyl-1D-myo-inositol 3-phosphate (1-18:1, 2-18:1) -> pmet_r_3127 | cytoplasm | - | YMR1 or INP52 or INP53 | -
PI 3-P phosphatase (1-18:1, 2-18:1), cytoplasm (No1) | 3.3347e-07 prot_P47147 + pmet_r_3127 -> phosphate + 1-phosphatidyl-1D-myo-inositol (1-18:1, 2-18:1) | cytoplasm | - | YMR1 | -
PI 3-P phosphatase (1-18:1, 2-18:1), cytoplasm (No2) | 2.5253e-05 prot_P50942 + pmet_r_3127 -> phosphate + 1-phosphatidyl-1D-myo-inositol (1-18:1, 2-18:1) | cytoplasm | - | INP52 | -
PI 3-P phosphatase (1-18:1, 2-18:1), cytoplasm (No3) | 2.5253e-05 prot_Q12271 + pmet_r_3127 -> phosphate + 1-phosphatidyl-1D-myo-inositol (1-18:1, 2-18:1) | cytoplasm | - | INP53 | -
PI 3,5-P2 phosphatase (1-18:1, 2-18:1), cytoplasm (No2) | 2.5253e-05 prot_Q12271 + pmet_r_3191 -> phosphate + 1-phosphatidyl-1D-myo-inositol 3-phosphate (1-18:1, 2-18:1) | cytoplasm | - | INP53 | -
PI 4,5-P2 phosphatase (1-16:0, 2-16:1), cytoplasm (arm) | H2O + 1-phosphatidyl-1D-myo-inositol 4,5-bisphosphate (1-16:0, 2-16:1) -> pmet_r_3200 | cytoplasm | - | INP51 or INP52 or INP53 | -
PI 4,5-P2 phosphatase (1-16:0, 2-16:1), cytoplasm (No1) | 2.5253e-05 prot_P40559 + pmet_r_3200 -> phosphate + 1-phosphatidyl-1D-myo-inositol 4-phosphate (1-16:0, 2-16:1) | cytoplasm | - | INP51 | -
PI 4-P phosphatase (1-16:0, 2-16:1), cytoplasm (arm) | H2O + 1-phosphatidyl-1D-myo-inositol 4-phosphate (1-16:0, 2-16:1) -> pmet_r_3152 | cytoplasm | - | INP52 or INP53 | -
PI 4-P phosphatase (1-16:0, 2-16:1), cytoplasm (No1) | 2.5253e-05 prot_P50942 + pmet_r_3152 -> phosphate + 1-phosphatidyl-1D-myo-inositol (1-16:0, 2-16:1) | cytoplasm | - | INP52 | -
PI 4-P phosphatase (1-16:0, 2-16:1), cytoplasm (No2) | 2.5253e-05 prot_Q12271 + pmet_r_3152 -> phosphate + 1-phosphatidyl-1D-myo-inositol (1-16:0, 2-16:1) | cytoplasm | - | INP53 | -
PI 4,5-P2 phosphatase (1-16:0, 2-16:1), cytoplasm (No2) | 2.5253e-05 prot_P50942 + pmet_r_3200 -> phosphate + 1-phosphatidyl-1D-myo-inositol 4-phosphate (1-16:0, 2-16:1) | cytoplasm | - | INP52 | -
PI 4,5-P2 phosphatase (1-16:0, 2-16:1), cytoplasm (No3) | 2.5253e-05 prot_Q12271 + pmet_r_3200 -> phosphate + 1-phosphatidyl-1D-myo-inositol 4-phosphate (1-16:0, 2-16:1) | cytoplasm | - | INP53 | -
PI 4,5-P2 phosphatase (1-16:1, 2-16:1), cytoplasm (arm) | H2O + 1-phosphatidyl-1D-myo-inositol 4,5-bisphosphate (1-16:1, 2-16:1) -> pmet_r_3201 | cytoplasm | - | INP51 or INP52 or INP53 | -
PI 4,5-P2 phosphatase (1-16:1, 2-16:1), cytoplasm (No1) | 2.5253e-05 prot_P40559 + pmet_r_3201 -> phosphate + 1-phosphatidyl-1D-myo-inositol 4-phosphate (1-16:1, 2-16:1) | cytoplasm | - | INP51 | -
PI 4-P phosphatase (1-16:1, 2-16:1), cytoplasm (arm) | H2O + 1-phosphatidyl-1D-myo-inositol 4-phosphate (1-16:1, 2-16:1) -> pmet_r_3153 | cytoplasm | - | INP52 or INP53 | -
PI 4-P phosphatase (1-16:1, 2-16:1), cytoplasm (No1) | 2.5253e-05 prot_P50942 + pmet_r_3153 -> phosphate + 1-phosphatidyl-1D-myo-inositol (1-16:1, 2-16:1) | cytoplasm | - | INP52 | -
PI 4-P phosphatase (1-16:1, 2-16:1), cytoplasm (No2) | 2.5253e-05 prot_Q12271 + pmet_r_3153 -> phosphate + 1-phosphatidyl-1D-myo-inositol (1-16:1, 2-16:1) | cytoplasm | - | INP53 | -
PI 4,5-P2 phosphatase (1-16:1, 2-16:1), cytoplasm (No2) | 2.5253e-05 prot_P50942 + pmet_r_3201 -> phosphate + 1-phosphatidyl-1D-myo-inositol 4-phosphate (1-16:1, 2-16:1) | cytoplasm | - | INP52 | -
PI 4,5-P2 phosphatase (1-16:1, 2-16:1), cytoplasm (No3) | 2.5253e-05 prot_Q12271 + pmet_r_3201 -> phosphate + 1-phosphatidyl-1D-myo-inositol 4-phosphate (1-16:1, 2-16:1) | cytoplasm | - | INP53 | -
PI 4,5-P2 phosphatase (1-18:0, 2-16:1), cytoplasm (arm) | H2O + 1-phosphatidyl-1D-myo-inositol 4,5-bisphosphate (1-18:0, 2-16:1) -> pmet_r_3202 | cytoplasm | - | INP51 or INP52 or INP53 | -
PI 4,5-P2 phosphatase (1-18:0, 2-16:1), cytoplasm (No1) | 2.5253e-05 prot_P40559 + pmet_r_3202 -> phosphate + 1-phosphatidyl-1D-myo-inositol 4-phosphate (1-18:0, 2-16:1) | cytoplasm | - | INP51 | -
PI 4-P phosphatase (1-18:0, 2-16:1), cytoplasm (arm) | H2O + 1-phosphatidyl-1D-myo-inositol 4-phosphate (1-18:0, 2-16:1) -> pmet_r_3154 | cytoplasm | - | INP52 or INP53 | -
PI 4-P phosphatase (1-18:0, 2-16:1), cytoplasm (No1) | 2.5253e-05 prot_P50942 + pmet_r_3154 -> phosphate + 1-phosphatidyl-1D-myo-inositol (1-18:0, 2-16:1) | cytoplasm | - | INP52 | -
PI 4-P phosphatase (1-18:0, 2-16:1), cytoplasm (No2) | 2.5253e-05 prot_Q12271 + pmet_r_3154 -> phosphate + 1-phosphatidyl-1D-myo-inositol (1-18:0, 2-16:1) | cytoplasm | - | INP53 | -
PI 4,5-P2 phosphatase (1-18:0, 2-16:1), cytoplasm (No2) | 2.5253e-05 prot_P50942 + pmet_r_3202 -> phosphate + 1-phosphatidyl-1D-myo-inositol 4-phosphate (1-18:0, 2-16:1) | cytoplasm | - | INP52 | -
PI 4,5-P2 phosphatase (1-18:0, 2-16:1), cytoplasm (No3) | 2.5253e-05 prot_Q12271 + pmet_r_3202 -> phosphate + 1-phosphatidyl-1D-myo-inositol 4-phosphate (1-18:0, 2-16:1) | cytoplasm | - | INP53 | -
PI 4,5-P2 phosphatase (1-18:1, 2-16:1), cytoplasm (arm) | H2O + 1-phosphatidyl-1D-myo-inositol 4,5-bisphosphate (1-18:1, 2-16:1) -> pmet_r_3203 | cytoplasm | - | INP51 or INP52 or INP53 | -
PI 4,5-P2 phosphatase (1-18:1, 2-16:1), cytoplasm (No1) | 2.5253e-05 prot_P40559 + pmet_r_3203 -> phosphate + 1-phosphatidyl-1D-myo-inositol 4-phosphate (1-18:1, 2-16:1) | cytoplasm | - | INP51 | -
PI 4-P phosphatase (1-18:1, 2-16:1), cytoplasm (arm) | H2O + 1-phosphatidyl-1D-myo-inositol 4-phosphate (1-18:1, 2-16:1) -> pmet_r_3155 | cytoplasm | - | INP52 or INP53 | -
PI 4-P phosphatase (1-18:1, 2-16:1), cytoplasm (No1) | 2.5253e-05 prot_P50942 + pmet_r_3155 -> phosphate + 1-phosphatidyl-1D-myo-inositol (1-18:1, 2-16:1) | cytoplasm | - | INP52 | -
PI 4-P phosphatase (1-18:1, 2-16:1), cytoplasm (No2) | 2.5253e-05 prot_Q12271 + pmet_r_3155 -> phosphate + 1-phosphatidyl-1D-myo-inositol (1-18:1, 2-16:1) | cytoplasm | - | INP53 | -
PI 4,5-P2 phosphatase (1-18:1, 2-16:1), cytoplasm (No2) | 2.5253e-05 prot_P50942 + pmet_r_3203 -> phosphate + 1-phosphatidyl-1D-myo-inositol 4-phosphate (1-18:1, 2-16:1) | cytoplasm | - | INP52 | -
PI 4,5-P2 phosphatase (1-18:1, 2-16:1), cytoplasm (No3) | 2.5253e-05 prot_Q12271 + pmet_r_3203 -> phosphate + 1-phosphatidyl-1D-myo-inositol 4-phosphate (1-18:1, 2-16:1) | cytoplasm | - | INP53 | -
PI 4,5-P2 phosphatase (1-16:0, 2-18:1), cytoplasm (arm) | H2O + 1-phosphatidyl-1D-myo-inositol 4,5-bisphosphate (1-16:0, 2-18:1) -> pmet_r_3204 | cytoplasm | - | INP51 or INP52 or INP53 | -
PI 4,5-P2 phosphatase (1-16:0, 2-18:1), cytoplasm (No1) | 2.5253e-05 prot_P40559 + pmet_r_3204 -> phosphate + 1-phosphatidyl-1D-myo-inositol 4-phosphate (1-16:0, 2-18:1) | cytoplasm | - | INP51 | -
PI 4-P phosphatase (1-16:0, 2-18:1), cytoplasm (arm) | H2O + 1-phosphatidyl-1D-myo-inositol 4-phosphate (1-16:0, 2-18:1) -> pmet_r_3156 | cytoplasm | - | INP52 or INP53 | -
PI 4-P phosphatase (1-16:0, 2-18:1), cytoplasm (No1) | 2.5253e-05 prot_P50942 + pmet_r_3156 -> phosphate + 1-phosphatidyl-1D-myo-inositol (1-16:0, 2-18:1) | cytoplasm | - | INP52 | -
PI 4-P phosphatase (1-16:0, 2-18:1), cytoplasm (No2) | 2.5253e-05 prot_Q12271 + pmet_r_3156 -> phosphate + 1-phosphatidyl-1D-myo-inositol (1-16:0, 2-18:1) | cytoplasm | - | INP53 | -
PI 4,5-P2 phosphatase (1-16:0, 2-18:1), cytoplasm (No2) | 2.5253e-05 prot_P50942 + pmet_r_3204 -> phosphate + 1-phosphatidyl-1D-myo-inositol 4-phosphate (1-16:0, 2-18:1) | cytoplasm | - | INP52 | -
PI 4,5-P2 phosphatase (1-16:0, 2-18:1), cytoplasm (No3) | 2.5253e-05 prot_Q12271 + pmet_r_3204 -> phosphate + 1-phosphatidyl-1D-myo-inositol 4-phosphate (1-16:0, 2-18:1) | cytoplasm | - | INP53 | -
PI 4,5-P2 phosphatase (1-16:1, 2-18:1), cytoplasm (arm) | H2O + 1-phosphatidyl-1D-myo-inositol 4,5-bisphosphate (1-16:1, 2-18:1) -> pmet_r_3205 | cytoplasm | - | INP51 or INP52 or INP53 | -
PI 4,5-P2 phosphatase (1-16:1, 2-18:1), cytoplasm (No1) | 2.5253e-05 prot_P40559 + pmet_r_3205 -> phosphate + 1-phosphatidyl-1D-myo-inositol 4-phosphate (1-16:1, 2-18:1) | cytoplasm | - | INP51 | -
PI 4-P phosphatase (1-16:1, 2-18:1), cytoplasm (arm) | H2O + 1-phosphatidyl-1D-myo-inositol 4-phosphate (1-16:1, 2-18:1) -> pmet_r_3157 | cytoplasm | - | INP52 or INP53 | -
PI 4-P phosphatase (1-16:1, 2-18:1), cytoplasm (No1) | 2.5253e-05 prot_P50942 + pmet_r_3157 -> phosphate + 1-phosphatidyl-1D-myo-inositol (1-16:1, 2-18:1) | cytoplasm | - | INP52 | -
PI 4-P phosphatase (1-16:1, 2-18:1), cytoplasm (No2) | 2.5253e-05 prot_Q12271 + pmet_r_3157 -> phosphate + 1-phosphatidyl-1D-myo-inositol (1-16:1, 2-18:1) | cytoplasm | - | INP53 | -
PI 4,5-P2 phosphatase (1-16:1, 2-18:1), cytoplasm (No2) | 2.5253e-05 prot_P50942 + pmet_r_3205 -> phosphate + 1-phosphatidyl-1D-myo-inositol 4-phosphate (1-16:1, 2-18:1) | cytoplasm | - | INP52 | -
PI 4,5-P2 phosphatase (1-16:1, 2-18:1), cytoplasm (No3) | 2.5253e-05 prot_Q12271 + pmet_r_3205 -> phosphate + 1-phosphatidyl-1D-myo-inositol 4-phosphate (1-16:1, 2-18:1) | cytoplasm | - | INP53 | -
PI 4,5-P2 phosphatase (1-18:0, 2-18:1), cytoplasm (arm) | H2O + 1-phosphatidyl-1D-myo-inositol 4,5-bisphosphate (1-18:0, 2-18:1) -> pmet_r_3206 | cytoplasm | - | INP51 or INP52 or INP53 | -
PI 4,5-P2 phosphatase (1-18:0, 2-18:1), cytoplasm (No1) | 2.5253e-05 prot_P40559 + pmet_r_3206 -> phosphate + 1-phosphatidyl-1D-myo-inositol 4-phosphate (1-18:0, 2-18:1) | cytoplasm | - | INP51 | -
PI 4-P phosphatase (1-18:0, 2-18:1), cytoplasm (arm) | H2O + 1-phosphatidyl-1D-myo-inositol 4-phosphate (1-18:0, 2-18:1) -> pmet_r_3158 | cytoplasm | - | INP52 or INP53 | -
PI 4-P phosphatase (1-18:0, 2-18:1), cytoplasm (No1) | 2.5253e-05 prot_P50942 + pmet_r_3158 -> phosphate + 1-phosphatidyl-1D-myo-inositol (1-18:0, 2-18:1) | cytoplasm | - | INP52 | -
PI 4-P phosphatase (1-18:0, 2-18:1), cytoplasm (No2) | 2.5253e-05 prot_Q12271 + pmet_r_3158 -> phosphate + 1-phosphatidyl-1D-myo-inositol (1-18:0, 2-18:1) | cytoplasm | - | INP53 | -
PI 4,5-P2 phosphatase (1-18:0, 2-18:1), cytoplasm (No2) | 2.5253e-05 prot_P50942 + pmet_r_3206 -> phosphate + 1-phosphatidyl-1D-myo-inositol 4-phosphate (1-18:0, 2-18:1) | cytoplasm | - | INP52 | -
PI 4,5-P2 phosphatase (1-18:0, 2-18:1), cytoplasm (No3) | 2.5253e-05 prot_Q12271 + pmet_r_3206 -> phosphate + 1-phosphatidyl-1D-myo-inositol 4-phosphate (1-18:0, 2-18:1) | cytoplasm | - | INP53 | -
PI 4,5-P2 phosphatase (1-18:1, 2-18:1), cytoplasm (arm) | H2O + 1-phosphatidyl-1D-myo-inositol 4,5-bisphosphate (1-18:1, 2-18:1) -> pmet_r_3207 | cytoplasm | - | INP51 or INP52 or INP53 | -
PI 4,5-P2 phosphatase (1-18:1, 2-18:1), cytoplasm (No1) | 2.5253e-05 prot_P40559 + pmet_r_3207 -> phosphate + 1-phosphatidyl-1D-myo-inositol 4-phosphate (1-18:1, 2-18:1) | cytoplasm | - | INP51 | -
PI 4-P phosphatase (1-18:1, 2-18:1), cytoplasm (arm) | H2O + 1-phosphatidyl-1D-myo-inositol 4-phosphate (1-18:1, 2-18:1) -> pmet_r_3159 | cytoplasm | - | INP52 or INP53 | -
PI 4-P phosphatase (1-18:1, 2-18:1), cytoplasm (No1) | 2.5253e-05 prot_P50942 + pmet_r_3159 -> phosphate + 1-phosphatidyl-1D-myo-inositol (1-18:1, 2-18:1) | cytoplasm | - | INP52 | -
PI 4-P phosphatase (1-18:1, 2-18:1), cytoplasm (No2) | 2.5253e-05 prot_Q12271 + pmet_r_3159 -> phosphate + 1-phosphatidyl-1D-myo-inositol (1-18:1, 2-18:1) | cytoplasm | - | INP53 | -
PI 4,5-P2 phosphatase (1-18:1, 2-18:1), cytoplasm (No2) | 2.5253e-05 prot_P50942 + pmet_r_3207 -> phosphate + 1-phosphatidyl-1D-myo-inositol 4-phosphate (1-18:1, 2-18:1) | cytoplasm | - | INP52 | -
PI 4,5-P2 phosphatase (1-18:1, 2-18:1), cytoplasm (No3) | 2.5253e-05 prot_Q12271 + pmet_r_3207 -> phosphate + 1-phosphatidyl-1D-myo-inositol 4-phosphate (1-18:1, 2-18:1) | cytoplasm | - | INP53 | -
PI 4,5-P2 phosphatase (1-16:0, 2-16:1), ER membrane (No1) | H2O [endoplasmic reticulum membrane] + 1-phosphatidyl-1D-myo-inositol 4,5-bisphosphate (1-16:0, 2-16:1) [endoplasmic reticulum membrane] + 2.5253e-05 prot_Q08227 [cytoplasm] -> phosphate [endoplasmic reticulum membrane] + 1-phosphatidyl-1D-myo-inositol 4-phosphate (1-16:0, 2-16:1) [endoplasmic reticulum membrane] | several | - | INP54 | -
PI 4-P phosphatase (1-16:0, 2-16:1), ER membrane (No1) | H2O [endoplasmic reticulum membrane] + 1-phosphatidyl-1D-myo-inositol 4-phosphate (1-16:0, 2-16:1) [endoplasmic reticulum membrane] + 3.3347e-07 prot_P32368 [cytoplasm] -> phosphate [endoplasmic reticulum membrane] + 1-phosphatidyl-1D-myo-inositol (1-16:0, 2-16:1) [endoplasmic reticulum membrane] | several | - | SAC1 | -
PI 4,5-P2 phosphatase (1-16:1, 2-16:1), ER membrane (No1) | H2O [endoplasmic reticulum membrane] + 1-phosphatidyl-1D-myo-inositol 4,5-bisphosphate (1-16:1, 2-16:1) [endoplasmic reticulum membrane] + 2.5253e-05 prot_Q08227 [cytoplasm] -> phosphate [endoplasmic reticulum membrane] + 1-phosphatidyl-1D-myo-inositol 4-phosphate (1-16:1, 2-16:1) [endoplasmic reticulum membrane] | several | - | INP54 | -
PI 4-P phosphatase (1-16:1, 2-16:1), ER membrane (No1) | H2O [endoplasmic reticulum membrane] + 1-phosphatidyl-1D-myo-inositol 4-phosphate (1-16:1, 2-16:1) [endoplasmic reticulum membrane] + 3.3347e-07 prot_P32368 [cytoplasm] -> phosphate [endoplasmic reticulum membrane] + 1-phosphatidyl-1D-myo-inositol (1-16:1, 2-16:1) [endoplasmic reticulum membrane] | several | - | SAC1 | -
PI 4,5-P2 phosphatase (1-18:0, 2-16:1), ER membrane (No1) | H2O [endoplasmic reticulum membrane] + 1-phosphatidyl-1D-myo-inositol 4,5-bisphosphate (1-18:0, 2-16:1) [endoplasmic reticulum membrane] + 2.5253e-05 prot_Q08227 [cytoplasm] -> phosphate [endoplasmic reticulum membrane] + 1-phosphatidyl-1D-myo-inositol 4-phosphate (1-18:0, 2-16:1) [endoplasmic reticulum membrane] | several | - | INP54 | -
PI 4-P phosphatase (1-18:0, 2-16:1), ER membrane (No1) | H2O [endoplasmic reticulum membrane] + 1-phosphatidyl-1D-myo-inositol 4-phosphate (1-18:0, 2-16:1) [endoplasmic reticulum membrane] + 3.3347e-07 prot_P32368 [cytoplasm] -> phosphate [endoplasmic reticulum membrane] + 1-phosphatidyl-1D-myo-inositol (1-18:0, 2-16:1) [endoplasmic reticulum membrane] | several | - | SAC1 | -
PI 4,5-P2 phosphatase (1-18:1, 2-16:1), ER membrane (No1) | H2O [endoplasmic reticulum membrane] + 1-phosphatidyl-1D-myo-inositol 4,5-bisphosphate (1-18:1, 2-16:1) [endoplasmic reticulum membrane] + 2.5253e-05 prot_Q08227 [cytoplasm] -> phosphate [endoplasmic reticulum membrane] + 1-phosphatidyl-1D-myo-inositol 4-phosphate (1-18:1, 2-16:1) [endoplasmic reticulum membrane] | several | - | INP54 | -
PI 4-P phosphatase (1-18:1, 2-16:1), ER membrane (No1) | H2O [endoplasmic reticulum membrane] + 1-phosphatidyl-1D-myo-inositol 4-phosphate (1-18:1, 2-16:1) [endoplasmic reticulum membrane] + 3.3347e-07 prot_P32368 [cytoplasm] -> phosphate [endoplasmic reticulum membrane] + 1-phosphatidyl-1D-myo-inositol (1-18:1, 2-16:1) [endoplasmic reticulum membrane] | several | - | SAC1 | -
PI 4,5-P2 phosphatase (1-16:0, 2-18:1), ER membrane (No1) | H2O [endoplasmic reticulum membrane] + 1-phosphatidyl-1D-myo-inositol 4,5-bisphosphate (1-16:0, 2-18:1) [endoplasmic reticulum membrane] + 2.5253e-05 prot_Q08227 [cytoplasm] -> phosphate [endoplasmic reticulum membrane] + 1-phosphatidyl-1D-myo-inositol 4-phosphate (1-16:0, 2-18:1) [endoplasmic reticulum membrane] | several | - | INP54 | -
PI 4-P phosphatase (1-16:0, 2-18:1), ER membrane (No1) | H2O [endoplasmic reticulum membrane] + 1-phosphatidyl-1D-myo-inositol 4-phosphate (1-16:0, 2-18:1) [endoplasmic reticulum membrane] + 3.3347e-07 prot_P32368 [cytoplasm] -> phosphate [endoplasmic reticulum membrane] + 1-phosphatidyl-1D-myo-inositol (1-16:0, 2-18:1) [endoplasmic reticulum membrane] | several | - | SAC1 | -
PI 4,5-P2 phosphatase (1-16:1, 2-18:1), ER membrane (No1) | H2O [endoplasmic reticulum membrane] + 1-phosphatidyl-1D-myo-inositol 4,5-bisphosphate (1-16:1, 2-18:1) [endoplasmic reticulum membrane] + 2.5253e-05 prot_Q08227 [cytoplasm] -> phosphate [endoplasmic reticulum membrane] + 1-phosphatidyl-1D-myo-inositol 4-phosphate (1-16:1, 2-18:1) [endoplasmic reticulum membrane] | several | - | INP54 | -
PI 4-P phosphatase (1-16:1, 2-18:1), ER membrane (No1) | H2O [endoplasmic reticulum membrane] + 1-phosphatidyl-1D-myo-inositol 4-phosphate (1-16:1, 2-18:1) [endoplasmic reticulum membrane] + 3.3347e-07 prot_P32368 [cytoplasm] -> phosphate [endoplasmic reticulum membrane] + 1-phosphatidyl-1D-myo-inositol (1-16:1, 2-18:1) [endoplasmic reticulum membrane] | several | - | SAC1 | -
PI 4,5-P2 phosphatase (1-18:0, 2-18:1), ER membrane (No1) | H2O [endoplasmic reticulum membrane] + 1-phosphatidyl-1D-myo-inositol 4,5-bisphosphate (1-18:0, 2-18:1) [endoplasmic reticulum membrane] + 2.5253e-05 prot_Q08227 [cytoplasm] -> phosphate [endoplasmic reticulum membrane] + 1-phosphatidyl-1D-myo-inositol 4-phosphate (1-18:0, 2-18:1) [endoplasmic reticulum membrane] | several | - | INP54 | -
PI 4-P phosphatase (1-18:0, 2-18:1), ER membrane (No1) | H2O [endoplasmic reticulum membrane] + 1-phosphatidyl-1D-myo-inositol 4-phosphate (1-18:0, 2-18:1) [endoplasmic reticulum membrane] + 3.3347e-07 prot_P32368 [cytoplasm] -> phosphate [endoplasmic reticulum membrane] + 1-phosphatidyl-1D-myo-inositol (1-18:0, 2-18:1) [endoplasmic reticulum membrane] | several | - | SAC1 | -
PI 4,5-P2 phosphatase (1-18:1, 2-18:1), ER membrane (No1) | H2O [endoplasmic reticulum membrane] + 1-phosphatidyl-1D-myo-inositol 4,5-bisphosphate (1-18:1, 2-18:1) [endoplasmic reticulum membrane] + 2.5253e-05 prot_Q08227 [cytoplasm] -> phosphate [endoplasmic reticulum membrane] + 1-phosphatidyl-1D-myo-inositol 4-phosphate (1-18:1, 2-18:1) [endoplasmic reticulum membrane] | several | - | INP54 | -
PI 4-P phosphatase (1-18:1, 2-18:1), ER membrane (No1) | H2O [endoplasmic reticulum membrane] + 1-phosphatidyl-1D-myo-inositol 4-phosphate (1-18:1, 2-18:1) [endoplasmic reticulum membrane] + 3.3347e-07 prot_P32368 [cytoplasm] -> phosphate [endoplasmic reticulum membrane] + 1-phosphatidyl-1D-myo-inositol (1-18:1, 2-18:1) [endoplasmic reticulum membrane] | several | - | SAC1 | -
triose-phosphate isomerase (No1) | dihydroxyacetone phosphate + 3.2067e-08 prot_P00942 -> glyceraldehyde 3-phosphate | cytoplasm | - | TPI1 | -
triose-phosphate isomerase (reversible) (No1) | glyceraldehyde 3-phosphate + 3.2067e-08 prot_P00942 -> dihydroxyacetone phosphate | cytoplasm | - | TPI1 | -

Subsystem: Inositol phosphate metabolism